Glutathione metabolism in Staphylococcus aureus M0494
Subsystem of AGORA2 Staphylococcus aureus M0494, a genome-scale metabolic model of Staphylococcus aureus M0494, version 2.01. It holds 6 reactions and 4 genes.

reaction | equation | compartment | EC | gene rule | PMID
(5-Glutamyl)-peptide:amino-acid 5-glutamyltransferase | L-3-Cyanoalanine + L-glutamate + H+ ⇌ gamma-Glutamyl-beta-cyanoalanine + H2O | cytosol | 2.3.2.2 | U1C_RS15465 | -
(5-Glutamyl)-peptide:amino-acid 5-glutamyltransferase | L-3-Cyanoalanine + L-glutamate + 2 H+ → gamma-Glutamyl-3-aminopropiononitrile + CO2 + H2O | cytosol | 2.3.2.2 | U1C_RS15465 | -
Alanyl Aminopeptidase (Cys-Gly) | L-cysteinylglycine + H2O → L-cysteine + Glycine | cytosol | 3.4.11.1, 3.4.11.2, 3.4.11.23, 3.4.13.-, 3.4.13.18 | U1C_RS10730 or U1C_RS05605 or U1C_RS08835 | -
Gamma-Glutamylcysteine Synthetase | ATP + L-cysteine + L-glutamate → ADP + gamma-L-Glutamyl-L-cysteine + H+ + phosphate | cytosol | 6.3.2.2 | - | -
Glutathione Synthetase | ATP + gamma-L-Glutamyl-L-cysteine + Glycine → ADP + Reduced glutathione + H+ + phosphate | cytosol | 6.3.2.3 | - | -
Gamma-glutamyltransferase | L-cysteinylglycine + L-glutamate → Reduced glutathione + H2O | cytosol | 2.3.2.2 | U1C_RS15465 | -

Genes: U1C_RS15465, U1C_RS10730, U1C_RS05605, U1C_RS08835